One subsystem of Mada85 (Talon-Jost/SynCom), a genome-scale metabolic model of an organism or community that the file does not name: 11 reactions and 10 genes.

- Pyruvate + NAD + CoA => CO2 + NADH + Acetyl-CoA in the cytosol. pyruvate:NAD+ 2-oxidoreductase (CoA-acetylating) (EC 1.2.4.1), encoded by gnl_DSMZ_unitig_0_quiver_consensus_2909729_2908749 or gnl_DSMZ_unitig_0_quiver_consensus_1345221_1343821 or gnl_DSMZ_unitig_0_quiver_consensus_1350042_1348690 or gnl_DSMZ_unitig_0_quiver_consensus_2125527_2124142 or gnl_DSMZ_unitig_0_quiver_consensus_2405887_2404502. KEGG R00209; MetaNetX MNXR102425.
- Acetyl-CoA + Dihydrolipoamide <=> CoA + S-Acetyldihydrolipoamide in the cytosol. acetyl-CoA:enzyme N6-(dihydrolipoyl)lysine S-acetyltransferase (EC 2.3.1.12), encoded by gnl_DSMZ_unitig_0_quiver_consensus_1345221_1343821. MetaNetX MNXR102430.
- 2-Hydroxyethyl-ThPP + Lipoamide <=> TPP + S-Acetyldihydrolipoamide in the cytosol. 2-(alpha-Hydroxyethyl)thiamine diphosphate:lipoamide (EC 1.2.4.1), encoded by gnl_DSMZ_unitig_0_quiver_consensus_2909729_2908749.
- H+ + Pyruvate + TPP => CO2 + 2-Hydroxyethyl-ThPP in the cytosol. pyruvate:thiamin diphosphate acetaldehydetransferase (decarboxylating) (EC 1.2.4.1), encoded by gnl_DSMZ_unitig_0_quiver_consensus_2909729_2908749 and gnl_DSMZ_unitig_0_quiver_consensus_932292_934139 and gnl_DSMZ_unitig_0_quiver_consensus_934206_934682. KEGG R00014; MetaNetX MNXR102428.
- NAD + Glycine + Tetrahydrofolate => CO2 + NH3 + NADH + 5-10-Methylenetetrahydrofolate in the cytosol. glycine synthase (EC 1.4.4.2), encoded by gnl_DSMZ_unitig_0_quiver_consensus_1583541_1586405 or gnl_DSMZ_unitig_0_quiver_consensus_1350042_1348690 or gnl_DSMZ_unitig_0_quiver_consensus_1353489_1354553 or gnl_DSMZ_unitig_0_quiver_consensus_2125527_2124142 or gnl_DSMZ_unitig_0_quiver_consensus_2405887_2404502. KEGG R01221; MetaNetX MNXR100330.
- NAD + Dihydrolipoamide <=> H+ + NADH + Lipoamide in the cytosol. Dihydrolipoamide:NAD+ oxidoreductase (EC 1.8.1.4, 1.6.4.3), encoded by gnl_DSMZ_unitig_0_quiver_consensus_1350042_1348690 or gnl_DSMZ_unitig_0_quiver_consensus_2125527_2124142 or gnl_DSMZ_unitig_0_quiver_consensus_2405887_2404502. KEGG R01698; MetaNetX MNXR100066.
- H+ + Pyruvate + Lipoamide => CO2 + S-Acetyldihydrolipoamide in the cytosol. pyruvate:[dihydrolipoyllysine-residue acetyltransferase]-lipoyllysine 2-oxidoreductase (decarboxylating, acceptor-acetylating) (EC 1.2.4.1), encoded by gnl_DSMZ_unitig_0_quiver_consensus_2909729_2908749.
- H+ + NAD + CoA + 2-Oxoadipate => CO2 + NADH + Glutaryl-CoA in the cytosol. 2-oxoadipate dehydrogenase complex (EC 1.2.4.2), encoded by gnl_DSMZ_unitig_0_quiver_consensus_820581_817954 or gnl_DSMZ_unitig_0_quiver_consensus_1350042_1348690 or gnl_DSMZ_unitig_0_quiver_consensus_2125527_2124142 or gnl_DSMZ_unitig_0_quiver_consensus_2405887_2404502. KEGG R01933; MetaNetX MNXR94818.
- NAD + Dihydrolipolprotein <=> H+ + NADH + Lipoylprotein in the cytosol. dihydrolipoylprotein:NAD+ oxidoreductase (EC 1.8.1.4, 1.6.4.3), encoded by gnl_DSMZ_unitig_0_quiver_consensus_1350042_1348690 or gnl_DSMZ_unitig_0_quiver_consensus_2125527_2124142 or gnl_DSMZ_unitig_0_quiver_consensus_2405887_2404502. KEGG R03815; MetaNetX MNXR100069.
- NAD + 2-Oxoglutarate + CoA => CO2 + NADH + Succinyl-CoA in the cytosol. 2-Oxoglutarate dehydrogenase complex (EC 1.2.4.2), encoded by gnl_DSMZ_unitig_0_quiver_consensus_820581_817954 or gnl_DSMZ_unitig_0_quiver_consensus_1350042_1348690 or gnl_DSMZ_unitig_0_quiver_consensus_2125527_2124142 or gnl_DSMZ_unitig_0_quiver_consensus_2405887_2404502. KEGG R08549; MetaNetX MNXR95655.
- NAD + Dihydrolipoamide-E <=> H+ + NADH + Enzyme N6-(lipoyl)lysine in the cytosol. enzyme N6-(dihydrolipoyl)lysine:NAD+ oxidoreductase (EC 1.8.1.4, 1.6.4.3), encoded by gnl_DSMZ_unitig_0_quiver_consensus_1350042_1348690 or gnl_DSMZ_unitig_0_quiver_consensus_2125527_2124142 or gnl_DSMZ_unitig_0_quiver_consensus_2405887_2404502.

Genes: gnl_DSMZ_unitig_0_quiver_consensus_2909729_2908749, gnl_DSMZ_unitig_0_quiver_consensus_932292_934139, gnl_DSMZ_unitig_0_quiver_consensus_934206_934682, gnl_DSMZ_unitig_0_quiver_consensus_1345221_1343821, gnl_DSMZ_unitig_0_quiver_consensus_1350042_1348690, gnl_DSMZ_unitig_0_quiver_consensus_2125527_2124142, gnl_DSMZ_unitig_0_quiver_consensus_2405887_2404502, gnl_DSMZ_unitig_0_quiver_consensus_1583541_1586405, gnl_DSMZ_unitig_0_quiver_consensus_1353489_1354553, gnl_DSMZ_unitig_0_quiver_consensus_820581_817954

Subsystem: pyruvate decarboxylation to acetyl CoA